Exchange/demand reaction in Fructilactobacillus fructivorans
Subsystem of Lactobacillus fructivorans KCTC 3543 DSM 20203 (ModelSEED/AGORA2_models), a genome-scale metabolic model of Fructilactobacillus fructivorans. It holds 119 reactions and 110 genes.
The model file names no subsystems; reactions are grouped by the subsystem or pathway that their identifiers have in BiGG, VMH, KEGG or MetaCyc, so a group may be only a fragment of its pathway.

reaction | equation | compartment | EC | gene rule | PMID
DM_atp_c_: Demand for ATP, Cytosolic | ATP + H2O => ADP + H+ + phosphate | cytoplasm | - | - | -
dreplication: DNA replication | => DNA replication | cytoplasm | - | FC73_RS01190 and FC73_RS02235 and FC73_RS00520 and FC73_RS05630 and FC73_RS02255 and (FC73_RS02270 or FC73_RS00215) and FC73_RS01245 and FC73_RS01060 and FC73_RS02230 and FC73_RS01220 and unknown gene and FC73_RS05625 and FC73_RS03665 and FC73_RS01725 and FC73_RS00835 and unknown gene and FC73_RS00770 and FC73_RS01055 and FC73_RS01090 and FC73_RS01195 and FC73_RS02250 and FC73_RS01145 and FC73_RS03635 | -
pbiosynthesis: Protein biosynthesis | => Protein biosynthesis | cytoplasm | - | FC73_RS02225 and FC73_RS05805 and FC73_RS01325 and FC73_RS00775 and FC73_RS00705 and FC73_RS02285 and FC73_RS05785 and FC73_RS05780 and FC73_RS04785 and FC73_RS00095 and FC73_RS05750 and FC73_RS03590 and FC73_RS05775 and FC73_RS00620 and FC73_RS04050 and FC73_RS05770 and FC73_RS02265 and FC73_RS04280 and FC73_RS03600 and FC73_RS03595 and FC73_RS05835 and FC73_RS05810 and FC73_RS05755 and FC73_RS04675 and FC73_RS04300 and FC73_RS04565 and FC73_RS02275 and FC73_RS00590 and FC73_RS05725 and (FC73_RS03570 or FC73_RS06870) and unknown gene and FC73_RS05180 and FC73_RS04755 and FC73_RS05820 and FC73_RS05930 and FC73_RS01870 and FC73_RS02820 and FC73_RS05730 and FC73_RS00525 and FC73_RS05765 and FC73_RS05795 and FC73_RS05735 and FC73_RS01290 and FC73_RS00855 and FC73_RS05685 and FC73_RS01255 and FC73_RS05705 and FC73_RS05695 and FC73_RS00695 and FC73_RS05825 and FC73_RS01250 and FC73_RS05610 and FC73_RS01525 and FC73_RS05800 and FC73_RS05790 and FC73_RS00875 and FC73_RS05660 and FC73_RS05700 and FC73_RS05745 and FC73_RS05605 and FC73_RS04590 and FC73_RS05760 and FC73_RS05815 and FC73_RS00800 and FC73_RS00625 and FC73_RS00540 and FC73_RS00405 and FC73_RS05840 and FC73_RS05615 and FC73_RS03550 and FC73_RS00535 and FC73_RS04410 and FC73_RS05050 and FC73_RS05740 and FC73_RS01720 and FC73_RS05655 and FC73_RS01715 | -
rtranscription: RNA transcription | => RNA transcription | cytoplasm | - | FC73_RS05855 and FC73_RS05860 and FC73_RS05690 and unknown gene and FC73_RS01130 and FC73_RS01470 and FC73_RS00830 and unknown gene and FC73_RS02305 and FC73_RS02220 and FC73_RS01240 and FC73_RS00870 and FC73_RS02310 | -
Boundary reactions, cytoplasm, leaves the system: 4-Hydroxy-benzyl alcohol; 5-deoxyribose; L-homocysteine.
Boundary reactions, extracellular, both ways: meso-2,6-Diaminoheptanedioate; 4-hydroxybenzoate; 5-Fluorouracil; Acetate; Acetaldehyde; N-acetyl-D-glucosamine; D-alanine; L-alanyl-L-aspartate; L-alanyl-L-glutamine; L-alanyl-L-glutamate; L-alanylglycine; L-alanyl-L-histidine; L-alanyl-L-leucine; L-alanyl-L-threonine; Allantoin; Arbutin; L-arginine; Arsenobetaine; L-aspartate; Biotin; calcium(2+); Cadmium; L-cysteinylglycine; Choline; Chloride; Carbon dioxide; Co2+; cytosine; crotonobetaine; Cu2+; Dextrin; Diacetyl; Ethanol; 5-Fluorocytosine; Fe2+; Fe3+; Folate; D-Fructose; galactitol; D-Glucosamine; gamma-butyrobetaine; D-glucose; D-gluconate; L-glutamine; L-glutamate; Glycine; Glycyl-L-asparagine; Glycyl-L-aspartate; glycine betaine; Gly-Cys; Glycyl-L-glutamine; Glycyl-L-glutamate; Glycylleucine; Glycyl-L-methionine; Glycylphenylalanine; Glycylproline; Glycyl-L-tyrosine; proton; Water; Hg2+; L-histidine; Hypoxanthine; L-isoleucine; potassium; D-lactate; L-lactate; L-leucine; L-lysine; Maltose; D-Mannose; D-Methionine; L-methionine; L-methionyl-L-alanine; L-methionine-R-sulfoxide; L-Methionine Sulfoxide; magnesium; Mn2+; D-Mannitol; Menaquinone 7; Sodium; Nicotinate; Ammonium; O2; Ornithine; Lead; L-phenylalanine; Protoheme; hydrogenphosphate; (R)-Pantothenate; L-proline; Putrescine; D-ribose; Riboflavin; Salicin; D-glucitol; D-serine; L-serine; Siroheme; sulfate; Spermidine; Succinate; Sucrose; Thiamin; L-threonine; Trehalose; L-tryptophan; L-tyrosine; uracil; L-valine; Zinc.
Boundary reactions, cytoplasm, both ways: Produced biomass; Peptidoglycan polymer (n-1 subunits).

Genes: FC73_RS01190, FC73_RS02235, FC73_RS00520, FC73_RS05630, FC73_RS02255, FC73_RS02270, FC73_RS00215, FC73_RS01245, FC73_RS01060, FC73_RS02230, FC73_RS01220, FC73_RS05625, FC73_RS03665, FC73_RS01725, FC73_RS00835, FC73_RS00770, FC73_RS01055, FC73_RS01090, FC73_RS01195, FC73_RS02250, FC73_RS01145, FC73_RS03635, FC73_RS02225, FC73_RS05805, FC73_RS01325, FC73_RS00775, FC73_RS00705, FC73_RS02285, FC73_RS05785, FC73_RS05780, FC73_RS04785, FC73_RS00095, FC73_RS05750, FC73_RS03590, FC73_RS05775, FC73_RS00620, FC73_RS04050, FC73_RS05770, FC73_RS02265, FC73_RS04280, FC73_RS03600, FC73_RS03595, FC73_RS05835, FC73_RS05810, FC73_RS05755, FC73_RS04675, FC73_RS04300, FC73_RS04565, FC73_RS02275, FC73_RS00590, FC73_RS05725, FC73_RS03570, FC73_RS06870, FC73_RS05180, FC73_RS04755, FC73_RS05820, FC73_RS05930, FC73_RS01870, FC73_RS02820, FC73_RS05730, FC73_RS00525, FC73_RS05765, FC73_RS05795, FC73_RS05735, FC73_RS01290, FC73_RS00855, FC73_RS05685, FC73_RS01255, FC73_RS05705, FC73_RS05695, FC73_RS00695, FC73_RS05825, FC73_RS01250, FC73_RS05610, FC73_RS01525, FC73_RS05800, FC73_RS05790, FC73_RS00875, FC73_RS05660, FC73_RS05700, FC73_RS05745, FC73_RS05605, FC73_RS04590, FC73_RS05760, FC73_RS05815, FC73_RS00800, FC73_RS00625, FC73_RS00540, FC73_RS00405, FC73_RS05840, FC73_RS05615, FC73_RS03550, FC73_RS00535, FC73_RS04410, FC73_RS05050, FC73_RS05740, FC73_RS01720, FC73_RS05655, FC73_RS01715, FC73_RS05855, FC73_RS05860, FC73_RS05690, FC73_RS01130, FC73_RS01470, FC73_RS00830, FC73_RS02305, FC73_RS02220, FC73_RS01240, FC73_RS00870, FC73_RS02310